Thiamine metabolism in Treponema primitia ZAS-2
Subsystem of KBase model GCF_000214375.1, a genome-scale metabolic model of Treponema primitia ZAS-2. It holds 5 reactions and 2 genes.
The model file names no subsystems; reactions are grouped by the subsystem or pathway that their identifiers have in BiGG, VMH, KEGG or MetaCyc, so a group may be only a fragment of its pathway.

1. ATP:thiamine diphosphotransferase, EC 2.7.6.2
   ATP + Thiamin ⇌ AMP + TPP + H+  (cytosol)
   Genes: TREPR_RS06690

2. 1-Deoxy-D-xylulose-5-phosphate pyruvate-lyase (carboxylating), EC 2.2.1.7
   Pyruvate + H+ + Glyceraldehyde3-phosphate → CO2 + 1-deoxy-D-xylulose5-phosphate  (cytosol)
   Genes: TREPR_RS10110

3. ATP:4-amino-2-methyl-5-phosphomethylpyrimidine phosphotransferase, EC 2.7.4.7
   ATP + H+ + 4-Amino-5-phosphomethyl-2-methylpyrimidine → ADP + 4-Amino-2-methyl-5-diphosphomethylpyrimidine  (cytosol)

4. 2-methyl-4-amino-5-hydroxymethylpyrimidine-diphosphate:4-methyl-5-(2-phosphoethyl)-thiazole 2-methyl-4-aminopyridine-5-methenyltransferase, EC 2.5.1.3
   4-Methyl-5--2-phosphoethyl-thiazole + 4-Amino-2-methyl-5-diphosphomethylpyrimidine → PPi + Thiamine phosphate  (cytosol)

5. ATP:thiamin-phosphate phosphotransferase, EC 2.7.4.16
   ATP + H+ + Thiamine phosphate → ADP + TPP  (cytosol)